# Glycolysis / Gluconeogenesis - Brachybacterium sp. GU-2
KEGG pathway brac00010
Organism: Brachybacterium sp. GU-2 (Prokaryotes > Bacteria > Actinomycetota > Brachybacterium)
Genes are placed on KEGG's reference pathway by orthology. The organism may not use every step.
Class: Metabolism > Carbohydrate metabolism

Glycolysis (Embden-Meyerhof pathway), glucose => pyruvate (module M00001, complete in this genome):
Step 1: alpha-D-Glucose => alpha-D-Glucose 6-phosphate. ATP + alpha-D-Glucose <=> ADP + alpha-D-Glucose 6-phosphate (R01786, EC 2.7.1.2). Catalysed by glucokinase: RBL05_05345. Alternatively: Polyphosphate + alpha-D-Glucose <=> Polyphosphate + alpha-D-Glucose 6-phosphate (R02189, EC 2.7.1.63). Catalysed by polyphosphate glucokinase: RBL05_06820.
Step 2: alpha-D-Glucose 6-phosphate <=> D-Fructose 6-phosphate (R13199, EC 5.3.1.9). Catalysed by glucose-6-phosphate isomerase: pgi (RBL05_03025).
Step 3: D-Fructose 6-phosphate => D-Fructose 1,6-bisphosphate. ATP + D-Fructose 6-phosphate <=> ADP + D-Fructose 1,6-bisphosphate (R00756, EC 2.7.1.11). Catalysed by ATP-dependent phosphofructokinase / diphosphate-dependent phosphofructokinase: RBL05_02995.
Step 4: D-Fructose 1,6-bisphosphate <=> Glycerone phosphate + D-Glyceraldehyde 3-phosphate (R01068, EC 4.1.2.13). Catalysed by fructose-bisphosphate aldolase, class II: fbaA (RBL05_12035).
Step 5: Glycerone phosphate <=> D-Glyceraldehyde 3-phosphate. D-Glyceraldehyde 3-phosphate <=> Glycerone phosphate (R01015, EC 5.3.1.1). Catalysed by triosephosphate isomerase (TIM): tpiA (RBL05_05865).
Step 6: D-Glyceraldehyde 3-phosphate <=> 3-Phospho-D-glyceroyl phosphate. D-Glyceraldehyde 3-phosphate + Orthophosphate + NAD+ <=> 3-Phospho-D-glyceroyl phosphate + NADH + H+ (R01061, EC 1.2.1.12). Catalysed by glyceraldehyde 3-phosphate dehydrogenase (phosphorylating): gap (RBL05_05855).
Step 7: 3-Phospho-D-glyceroyl phosphate <=> 3-Phospho-D-glycerate. ATP + 3-Phospho-D-glycerate <=> ADP + 3-Phospho-D-glyceroyl phosphate (R01512, EC 2.7.2.3). Catalysed by phosphoglycerate kinase: RBL05_05860.
Step 8: 3-Phospho-D-glycerate <=> 2-Phospho-D-glycerate. 2-Phospho-D-glycerate <=> 3-Phospho-D-glycerate (R01518, EC 5.4.2.11). Catalysed by 2,3-bisphosphoglycerate-dependent phosphoglycerate mutase: RBL05_01885.
Step 9: 2-Phospho-D-glycerate <=> Phosphoenolpyruvate. 2-Phospho-D-glycerate <=> Phosphoenolpyruvate + H2O (R00658, EC 4.2.1.11). Catalysed by enolase 1/2/3: eno (RBL05_04840).
Step 10: Phosphoenolpyruvate => Pyruvate. ATP + Pyruvate <=> ADP + Phosphoenolpyruvate (R00200, EC 2.7.1.40). Catalysed by pyruvate kinase: pyk (RBL05_05715).

Pyruvate oxidation, pyruvate => acetyl-CoA (module M00307, complete in this genome):
Step 1: Pyruvate + Thiamin diphosphate => 2-(alpha-Hydroxyethyl)thiamine diphosphate. Pyruvate + Thiamin diphosphate <=> 2-(alpha-Hydroxyethyl)thiamine diphosphate + CO2 (R00014, EC 1.2.4.1). Catalysed by pyruvate dehydrogenase E1 component: aceE (RBL05_06890).
Step 2: 2-(alpha-Hydroxyethyl)thiamine diphosphate + Enzyme N6-(lipoyl)lysine <=> [Dihydrolipoyllysine-residue acetyltransferase] S-acetyldihydrolipoyllysine + Thiamin diphosphate (R03270, EC 1.2.4.1). Catalysed by pyruvate dehydrogenase E1 component: aceE.
Step 3: [Dihydrolipoyllysine-residue acetyltransferase] S-acetyldihydrolipoyllysine <=> Acetyl-CoA + Enzyme N6-(dihydrolipoyl)lysine. Acetyl-CoA + Enzyme N6-(dihydrolipoyl)lysine <=> CoA + [Dihydrolipoyllysine-residue acetyltransferase] S-acetyldihydrolipoyllysine (R02569, EC 2.3.1.12). Catalysed by pyruvate dehydrogenase E2 component (dihydrolipoyllysine-residue acetyltransferase): sucB (RBL05_06715).
* Alternative to steps 1-3: Pyruvate => Acetyl-CoA. Pyruvate + CoA + NAD+ <=> Acetyl-CoA + CO2 + NADH + H+ (R00209, EC 1.2.1.104). Catalysed by pyruvate dehydrogenase E1 component: aceE; dihydrolipoyl dehydrogenase: lpdA (RBL05_06710); pyruvate dehydrogenase E2 component (dihydrolipoyllysine-residue acetyltransferase): sucB.
Step 4: Enzyme N6-(dihydrolipoyl)lysine <=> Enzyme N6-(lipoyl)lysine. Enzyme N6-(dihydrolipoyl)lysine + NAD+ <=> Enzyme N6-(lipoyl)lysine + NADH + H+ (R07618, EC 1.8.1.4). Catalysed by dihydrolipoyl dehydrogenase: lpdA.

Further reactions:
* D-Fructose 1,6-bisphosphate => D-Fructose 6-phosphate. D-Fructose 1,6-bisphosphate + H2O <=> D-Fructose 6-phosphate + Orthophosphate (R00762, EC 3.1.3.11). Catalysed by fructose-1,6-bisphosphatase II: glpX (RBL05_15610).
* beta-D-Glucose => beta-D-Glucose 6-phosphate. ATP + beta-D-Glucose <=> ADP + beta-D-Glucose 6-phosphate (R01600, EC 2.7.1.2). Catalysed by glucokinase: RBL05_05345.
* beta-D-Glucose => beta-D-Glucose 6-phosphate. Polyphosphate + beta-D-Glucose <=> Polyphosphate + beta-D-Glucose 6-phosphate (R02187, EC 2.7.1.63). Catalysed by polyphosphate glucokinase: RBL05_06820.
* alpha-D-Glucose 6-phosphate <=> beta-D-Glucose 6-phosphate (R02739, EC 5.3.1.9). Catalysed by glucose-6-phosphate isomerase: pgi.
* alpha-D-Glucose 6-phosphate <=> beta-D-Fructose 6-phosphate (R02740, EC 5.3.1.9). Catalysed by glucose-6-phosphate isomerase: pgi.
* D-Fructose 6-phosphate <=> D-Fructose 1,6-bisphosphate. Diphosphate + D-Fructose 6-phosphate <=> Orthophosphate + D-Fructose 1,6-bisphosphate (R00764, EC 2.7.1.90). Catalysed by diphosphate-dependent phosphofructokinase: RBL05_08440; ATP-dependent phosphofructokinase / diphosphate-dependent phosphofructokinase: RBL05_02995.
* Pyruvate <=> Phosphoenolpyruvate. ATP + Pyruvate + H2O <=> AMP + Phosphoenolpyruvate + Orthophosphate (R00199, EC 2.7.9.2). Catalysed by pyruvate, water dikinase: ppsA (RBL05_14590).
* Acetate => Acetyl-CoA. ATP + Acetate + CoA <=> AMP + Diphosphate + Acetyl-CoA (R00235, EC 6.2.1.1). Catalysed by acetyl-CoA synthetase: acs (RBL05_03905).
* Acetaldehyde <=> Acetate. Acetaldehyde + NADP+ + H2O <=> Acetate + NADPH + H+ (R00711, EC 1.2.1.-). Catalysed by aldehyde dehydrogenase: adh (RBL05_00905).
* Ethanol <=> Acetaldehyde. Ethanol + NADP+ <=> Acetaldehyde + NADPH + H+ (R00746, EC 1.1.1.2). Catalysed by alcohol dehydrogenase (NADP+): RBL05_07810.
* Ethanol <=> Acetaldehyde. Ethanol + NAD+ <=> Acetaldehyde + NADH + H+ (R00754, EC 1.1.1.1). Catalysed by alcohol dehydrogenase, propanol-preferring: adhP (RBL05_00900).
* D-Glucose 1-phosphate <=> alpha-D-Glucose 6-phosphate (R00959, EC 5.4.2.2). Catalysed by phosphoglucomutase: pgm (RBL05_01170).
* Salicin 6-phosphate => beta-D-Glucose 6-phosphate. Salicin 6-phosphate + H2O <=> Salicyl alcohol + beta-D-Glucose 6-phosphate (R05134, EC 3.2.1.86). Catalysed by 6-phospho-beta-glucosidase: RBL05_15170.
* Arbutin 6-phosphate => beta-D-Glucose 6-phosphate. Arbutin 6-phosphate + H2O <=> Hydroquinone + beta-D-Glucose 6-phosphate (R05133, EC 3.2.1.86). Catalysed by 6-phospho-beta-glucosidase: RBL05_15170.

Modules complete in this genome:
* Glycolysis, core module involving three-carbon compounds (M00002)
* Glycolysis (Embden-Meyerhof pathway), glucose => pyruvate (M00001)
* Pyruvate oxidation, pyruvate => acetyl-CoA (M00307)
